Pathway: Pinene, camphor and geraniol degradation - Xanthomonas sp. CFBP 8443
KEGG pathway xaf00907
Organism: Xanthomonas sp. CFBP 8443 (Prokaryotes > Bacteria > other Gammaproteobacteria > Xanthomonas)
Genes are placed on KEGG's reference pathway by orthology. The organism may not use every step.
Only part of this genome's gene assignments is listed here.
Class: Metabolism > Metabolism of terpenoids and polyketides

Reactions:
* 7-Methyl-3-oxo-6-octenoyl-CoA => 5-Methylhex-4-enoyl-CoA. 7-Methyl-3-oxo-6-octenoyl-CoA + CoA <=> 5-Methylhex-4-enoyl-CoA + Acetyl-CoA (R08091, EC 2.3.1.16). Catalysed by acetyl-CoA acyltransferase: NUG20_11710.
* 5-Methyl-3-oxo-4-hexenoyl-CoA => 3-Methylcrotonyl-CoA. 5-Methyl-3-oxo-4-hexenoyl-CoA + CoA <=> 3-Methylcrotonyl-CoA + Acetyl-CoA (R08095, EC 2.3.1.16). Catalysed by acetyl-CoA acyltransferase: NUG20_11710.
